Channel-type facilitator in an organism or community that the file does not name
Subsystem of SRR9206346.asm1 (Gibbons-Lab/2021_microbiome_course_data), a genome-scale metabolic model of an organism or community that the file does not name. It holds 3 reactions and 6 genes.
The model file names no subsystems; reactions are grouped by the subsystem or pathway that their identifiers have in BiGG, VMH, KEGG or MetaCyc, so a group may be only a fragment of its pathway.

- H+ [extracellular space] + Potassium [cytosol] → H+ [cytosol] + Potassium [extracellular space]. Potassium transport out via proton antiport, encoded by k141_43_3.
- Nitrite [cytosol] ⇌ Nitrite [extracellular space]. Nitrite transport, extracellular, encoded by k141_72_169.
- Zinc [extracellular space] → Zinc [cytosol]. Cation Diffusion Facilitator (Cdf) Tcdb:2.A.4.2.3, encoded by k141_14_157 or k141_24_57 or k141_59_46 or k141_5_86.